SRR9220016.asm1 (Gibbons-Lab/2021_microbiome_course_data): Lysine biosynthesis
Organism: an organism or community that the file does not name
7 reactions and 5 genes.
The model file names no subsystems; reactions are grouped by the subsystem or pathway that their identifiers have in BiGG, VMH, KEGG or MetaCyc, so a group may be only a fragment of its pathway.

- 2,3-Dihydrodipicolinate + H+ + NADH => NAD+ + 2,3,4,5-Tetrahydrodipicolinate in the cytosol. Dihydrodipicolinate reductase (NADH) reversible (EC 1.3.1.26), encoded by k141_90_207.
- Acetyl-CoA + H2O + 2,3,4,5-Tetrahydrodipicolinate <=> CoA + N-Acetyl-L-2-amino-6-oxopimelate in the cytosol. L-2,3,4,5-tetrahydrodipicolinate N2-acetyltransferase (EC 2.3.1.-, 2.3.1.89), encoded by k141_49_11.
- L-Glutamate + N-Acetyl-L-2-amino-6-oxopimelate <=> 2-Oxoglutarate + N6-Acetyl-LL-2,6-diaminoheptanedioate in the cytosol. E N-acetyl-L,L-diaminopimelate aminotransferase (EC 2.6.1.-), encoded by k141_35_174.
- Acetyl-CoA + 2-Oxoglutarate + H2O + 2 H+ <=> CoA + 2 Hydroxybutane 1 2 4 tricarboxylate C7H7O7 in the cytosol. AACT, encoded by k141_90_250.
- 2 Hydroxybutane 1 2 4 tricarboxylate C7H7O7 <=> Homoisocitrate C7H7O7 in the cytosol. HCITI, no gene assigned.
- Homoisocitrate C7H7O7 + NAD+ <=> 2 Oxoadipate + CO2 + 3 H+ + NADH in the cytosol. HICITD, encoded by k141_90_250.
- H2O + N6-Acetyl-LL-2,6-diaminoheptanedioate <=> LL-2,6-Diaminoheptanedioate + Acetate in the cytosol. N-acetyl-L,L-diaminopimelate deacetylase (EC 3.5.1.47), encoded by k141_74_163.